One subsystem of Bacteroides_thetaiotaomicron_VPI_5482.mat&Lactobacillus_plantarum_JDM1.mat (Aruldoss-Immanuel/Community_model), a genome-scale metabolic model of Bacteroides thetaiotaomicron: 5 reactions and 5 genes.

1. AMP,sulfite:(FAD) oxidoreductase
   AMP + FAD + 2 H+ + Sulfite <=> 5-adenylyl sulfate(2-) + FADH2  (c org1)

2. Sulfate adenyltransferase
   ATP + GTP + H2O + sulfate => 5-adenylyl sulfate(2-) + GDP + phosphate + Diphosphate  (c org1)
   Genes: 6666666.58896.peg.436_org1 and 226186.12.peg.413_org1

3. sulfite reductase (NADPH2)
   5 H+ + 3 NADPH + Sulfite => 3 H2O + Hydrogen sulfide + 3 NADP+  (c org1)

4. Thioredoxin reductase (EC 1.8.1.9)
   H+ + NADPH + Oxidized thioredoxin <=> NADP+ + Reduced thioredoxin  (c org1)
   Genes: 6666666.58896.peg.4624_org1

5. Thioredoxin reductase (EC 1.8.1.9)
   H+ + NADPH + Oxidized thioredoxin <=> NADP+ + Reduced thioredoxin  (c org2)
   Genes: 644042.15.peg.2141_org2 or 644042.15.peg.640_org2

Genes: 6666666.58896.peg.436_org1, 226186.12.peg.413_org1, 6666666.58896.peg.4624_org1, 644042.15.peg.2141_org2, 644042.15.peg.640_org2

Subsystem: Sulfur metabolism